One subsystem of Path2Models BMID000000141411, a genome-scale metabolic model of Thermoplasma volcanium (strain ATCC 51530 / DSM 4299 / JCM 9571 / NBRC 15438 / GSS1): 10 reactions and 11 genes.
The model assigns no subsystems; reactions are grouped by the KEGG pathway of their KEGG reaction, so a group may be only a fragment of its pathway. Arrows are two-way because the pipeline did not curate directions.

- H(+) + CoA + (3S)-3-hydroxy-3-methylglutaryl-CoA(5-) <-> acetoacetyl-CoA(4-) + H2O + acetyl-CoA(4-) in the intracellular. acetyl-CoA:acetoacetyl-CoA C-acetyltransferase (thioester-hydrolysing, carboxymethyl-forming) (EC 2.3.3.10, 4.1.3.5), encoded by TVG_RS00690 [TVN0130].
- CoA + acetoacetyl-CoA(4-) <-> 2 acetyl-CoA(4-) in the intracellular. Acetyl-CoA:acetyl-CoA C-acetyltransferase (EC 2.3.1.16, 2.3.1.9), encoded by TVG_RS00355 [TVN0069] or TVG_RS00695 [TVN0131] or TVG_RS03410 [TVN0649] or TVG_RS06745 [TVN1260] or TVG_RS06970 [TVN1304].
- 2 H(+) + 2 NADH(2-) + (3S)-3-hydroxy-3-methylglutaryl-CoA(5-) <-> CoA + (R)-mevalonate + 2 NAD(+) in the intracellular. (R)-Mevalonate:NAD+ oxidoreductase (CoA-acetylating) (EC 1.1.1.88), encoded by TVG_RS06245 [TVN1168].
- 2 H(+) + (3S)-3-hydroxy-3-methylglutaryl-CoA(5-) + 2 NADPH <-> CoA + (R)-mevalonate + 2 NADP(+) in the intracellular. (R)-Mevalonate:NADP+ oxidoreductase (CoA acylating) (EC 1.1.1.34), encoded by TVG_RS06245 [TVN1168].
- Dimethylallyl diphosphate <-> Isopentenyl diphosphate in the intracellular. Isopentenyl-diphosphate delta3-delta2-isomerase (EC 5.3.3.2), encoded by fni [TVN0179].
- Dimethylallyl diphosphate + Isopentenyl diphosphate <-> Geranyl diphosphate + diphosphate(3-) in the intracellular. GPPSYN-RXN (EC 2.5.1.1, 2.5.1.10, 2.5.1.29), encoded by TVG_RS01370 [TVN0262].
- Geranyl diphosphate + Isopentenyl diphosphate <-> diphosphate(3-) + Farnesyl diphosphate in the intracellular. Geranyl-diphosphate:isopentenyl-diphosphate geranyltrans-transferase (EC 2.5.1.1, 2.5.1.10, 2.5.1.29), encoded by TVG_RS01370 [TVN0262].
- Farnesyl diphosphate + Isopentenyl diphosphate <-> diphosphate(3-) + Geranylgeranyl diphosphate in the intracellular. trans,trans-Farnesyl-diphosphate:isopentenyl-diphosphate farnesyltranstransferase (EC 2.5.1.29), encoded by TVG_RS01370 [TVN0262].
- H(+) + Geranylgeranyl diphosphate + 7 Isopentenyl diphosphate <-> 7 diphosphate(3-) + tritrans,heptacis-undecaprenyl diphosphate in the intracellular. geranylgeranyl-diphosphate:isopentenyl-diphosphate cistransferase (adding 7 isopentenyl units) (EC 2.5.1.89), encoded by uppS [TVN0600].
- Farnesyl diphosphate + 5 Isopentenyl diphosphate <-> 5 diphosphate(3-) + all-trans-Octaprenyl diphosphate in the intracellular. (2E,6E)-farnesyl-diphosphate:isopentenyl-diphosphate farnesyltranstransferase (adding 5 isopentenyl units) (EC 2.5.1.90), encoded by TVG_RS05675 [TVN1057].

Subsystem: Terpenoid backbone biosynthesis